One subsystem of SRR9219842.asm1 (Gibbons-Lab/2021_microbiome_course_data), a genome-scale metabolic model of an organism or community that the file does not name: 8 reactions and 7 genes.
The model file names no subsystems; reactions are grouped by the subsystem or pathway that their identifiers have in BiGG, VMH, KEGG or MetaCyc, so a group may be only a fragment of its pathway.

- Adenosyl-cobyric acid + 1-Aminopropan-2-ol + ATP -> Adenosyl cobinamide + ADP + H+ + Phosphate in the cytosol. Adenosylcobinamide-phosphate synthase (EC 6.3.1.10), encoded by k141_1356_3 or (k141_1356_3 and k141_206_121).
- Adenosyl-cobyric acid + D-1-Aminopropan-2-ol O-phosphate + ATP -> Adenosyl cobinamide phosphate + ADP + H+ + Phosphate in the cytosol. Adenosylcobinamide-phosphate synthase (EC 6.3.1.10), encoded by k141_1356_3 or k141_206_84 or (k141_1356_3 and k141_206_121).
- 4-Amino-5-hydroxymethyl-2-methylpyrimidine + CTP -> 4-Amino-2-methyl-5-phosphomethylpyrimidine + CDP + H+ in the cytosol. Hydroxymethylpyrimidine kinase (CTP), encoded by k141_1384_5.
- 4-Amino-5-hydroxymethyl-2-methylpyrimidine + UTP -> 4-Amino-2-methyl-5-phosphomethylpyrimidine + H+ + UDP in the cytosol. Hydroxymethylpyrimidine kinase (UTP), encoded by k141_1384_5.
- 4-Amino-5-hydroxymethyl-2-methylpyrimidine + GTP -> 4-Amino-2-methyl-5-phosphomethylpyrimidine + GDP + H+ in the cytosol. Hydroxymethylpyrimidine kinase (GTP), encoded by k141_1384_5.
- FADH2 + H+ + 5,10-Methylenetetrahydrofolate -> 5-Methyltetrahydrofolate + FAD in the cytosol. 5,10-methylenetetrahydrofolate reductase (FADH2) (EC 1.7.99.5), encoded by k141_871_8.
- D-4'-Phosphopantothenate + CTP + L-Cysteine -> N-((R)-4-Phosphopantothenoyl)-L-cysteine + CDP + H+ + Phosphate in the cytosol. Phosphopantothenate-cysteine ligase (EC 6.3.2.5), encoded by k141_1269_5.
- 3 Menaquinone 8 + Protoporphyrinogen IX -> 3 Menaquinol 8 + Protoporphyrin in the cytosol. Protoporphyrinogen oxidase (anaerobic, menaquinone), encoded by k141_652_86.

Genes: k141_1356_3, k141_206_121, k141_206_84, k141_1384_5, k141_871_8, k141_1269_5, k141_652_86

Subsystem: Vitamins and Cofactor Biosynthesis